AGORA2 Bacillus cereus BDRD Cer4: genome-scale metabolic model of Bacillus cereus BDRD Cer4 (version 2.01)
AGORA2 reconstructs the metabolism of human-associated microbes: drafts from KBase/ModelSEED refined with the DEMETER pipeline (Heinken et al. 2023, PMID 36658342).

The model has 1976 reactions, 1853 metabolites and 1775 genes. Metabolites by compartment: cytosol 1676, extracellular space 177.

Subsystems (reactions, genes):
- Glycerophospholipid metabolism: 203, 89
- Exchange/demand reaction: 196, 132
- Transport, extracellular: 184, 236
- Fatty acid synthesis: 127, 32
- Cell wall biosynthesis: 80, 56
- Nucleotide interconversion: 78, 80
- Arginine and proline metabolism: 46, 79
- Valine, leucine, and isoleucine metabolism: 45, 60
- Xenobiotics metabolism: 42, 54
- Flavonoid, isoflavonoid, and polyphenol metabolism: 38, 25
- Methionine and cysteine metabolism: 37, 78
- Glycolysis/gluconeogenesis: 37, 67
- Folate metabolism: 29, 43
- Reactions with no subsystem: 28, 77
- Ubiquinone and other terpenoid-quinone biosynthesis: 26, 18
- Pyruvate metabolism: 25, 57
- Citric acid cycle: 24, 29
- Starch and sucrose metabolism: 24, 23
- Pyrimidine catabolism: 21, 28
- Tryptophan metabolism: 21, 48
- Miscellaneous: 21, 52
- Glycine, serine, alanine, and threonine metabolism: 21, 36
- Pyrimidine synthesis: 21, 21
- Histidine metabolism: 20, 35
- NAD metabolism: 20, 31
- Pentose phosphate pathway: 20, 38
- Peptide metabolism: 19, 10
- Terpenoid backbone biosynthesis: 18, 20
- Biotin metabolism: 17, 12
- Purine catabolism: 17, 35
- Thiamine metabolism: 17, 26
- Phenylalanine metabolism: 17, 28
- Lysine metabolism: 16, 34
- Propanoate metabolism: 16, 40
- Fructose and mannose metabolism: 16, 31
- Glutamate metabolism: 15, 26
- Fatty acid oxidation: 15, 23
- Alanine and aspartate metabolism: 15, 26
- Butanoate metabolism: 13, 25
- Aminosugar metabolism: 13, 32
- Vitamin B2 metabolism: 13, 22
- CoA synthesis: 12, 15
- Glyoxylate and dicarboxylate metabolism: 12, 28
- Vitamin B12 metabolism: 12, 10
- Pentose and glucuronate interconversions: 11, 24
- Sulfur metabolism: 11, 27
- Purine synthesis: 11, 12
- Beta-alanine metabolism: 10, 27
- Urea cycle: 10, 19
- Heme synthesis: 10, 16
- Tyrosine metabolism: 9, 29
- Glutathione metabolism: 9, 14
- Galactose metabolism: 8, 21
- Vitamin B6 metabolism: 7, 8
- Nucleotide sugar metabolism: 7, 14
- Sphingolipid metabolism: 6, 9
- Aminobenzoate degradation: 5, 16
- Plant polysaccharide degradation: 5, 4
- Drug metabolism: 5, 6
- N-glycan degradation: 5, 4
- Ascorbate and aldarate metabolism: 5, 9
- Tetrahydrobiopterin metabolism: 5, 8
- Cholesterol metabolism: 5, 7
- O-glycan degradation: 5, 2
- Selenoamino acid metabolism: 5, 24
- Inositol phosphate metabolism: 5, 3
- Unassigned: 5, 9
- Caffeine metabolism: 4, 1
- Nucleotide salvage pathway: 4, 7
- Phenylpropanoid biosynthesis: 4, 2
- Squalene and cholesterol synthesis: 4, 8
- Methane metabolism: 4, 4
- Vitamin A metabolism: 4, 10
- Benzoate degradation: 3, 5
- Zeatin biosynthesis: 3, 3
- Fluorobenzoate degradation: 3, 1
- Biosynthesis of 12-, 14- and 16-membered macrolides: 3, 2
- Steroid metabolism: 3, 3
- Bile acid metabolism: 3, 29
- Geraniol degradation: 3, 7
- Lipopolysaccharide biosynthesis: 3, 4
- Nitrogen metabolism: 3, 3
- Bile acid synthesis: 3, 10
- Fatty acid biosynthesis: 3, 1
- Isoquinoline alkaloid biosynthesis: 3, 4
- ROS detoxification: 3, 23
- D-Arginine and D-ornithine metabolism: 2, 2
- Toluene degradation: 2, 2
- Carbon fixation pathways in prokaryotes: 2, 9
- Tropane, piperidine and pyridine alkaloid biosynthesis: 2, 2
- Atrazine degradation: 2, 4
- Oxidative phosphorylation: 2, 6
- Polyketide sugar unit biosynthesis: 2, 2
- tRNA Charging: 2, 3
- Biosynthesis of siderophore group nonribosomal peptides: 2, 18
- Taurine and hypotaurine metabolism: 2, 6
- Histone phosphorylation: 2, 6
- Limonene and pinene degradation: 2, 4
- Naphthalene degradation: 2, 4
- Others: 2, 4
- Glycine, serine and threonine metabolism: 1, 1
- Phosphonate and phosphinate metabolism: 1, 1
- Indole alkaloid biosynthesis: 1, 2
- C5-branched dibasic acid metabolism: 1, 1
- Nicotine degradation: 1, 1
- Glycosphingolipid metabolism: 1, 2
- Arachidonic acid metabolism: 1, 1
- Ubiquinone synthesis: 1, 1
- Primary amine metabolism: 1, 3
- Oxalate metabolism: 1, 1
- Cyanoamino acid metabolism: 1, 4
- Aminophosphonate metabolism: 1, 2
- Lipoate metabolism: 1, 1
- Carbon fixation in photosynthetic organisms: 1, 1